alpha-Linolenic acid metabolism in Nocardiopsis alba (strain ATCC BAA-2165 / BE74)
Subsystem of Path2Models BMID000000142465, a genome-scale metabolic model of Nocardiopsis alba (strain ATCC BAA-2165 / BE74). It holds 3 reactions and 1 gene.
The model assigns no subsystems; reactions are grouped by the KEGG pathway of their KEGG reaction, so a group may be only a fragment of its pathway. Arrows are two-way because the pipeline did not curate directions.

- FADH2 + OPC4-trans-2-enoyl-CoA <-> OPC4-CoA + FAD in the intracellular. R07896 (EC 1.3.3.6), encoded by B005_0176.
- FADH2 + OPC6-trans-2-enoyl-CoA <-> OPC6-CoA + FAD in the intracellular. R07892 (EC 1.3.3.6), encoded by B005_0176.
- FADH2 + OPC8-trans-2-enoyl-CoA <-> OPC8-CoA + FAD in the intracellular. R07888 (EC 1.3.3.6), encoded by B005_0176.